Metabolic pathways - Burkholderia mallei NCTC 10229 (part 7 of 10)
KEGG pathway bml01100
Organism: Burkholderia mallei NCTC 10229 (Prokaryotes > Bacteria > Betaproteobacteria > Burkholderia)
Genes are placed on KEGG's reference pathway by orthology. The organism may not use every step.

Further reactions:
* S-Adenosyl-L-homocysteine <=> S-Ribosyl-L-homocysteine. S-Adenosyl-L-homocysteine + H2O <=> S-Ribosyl-L-homocysteine + Adenine (R00194, EC 3.2.2.9). Catalysed by adenosylhomocysteine nucleosidase: mtnN.
* 7,8-Dihydroneopterin 3'-triphosphate <=> 6-Pyruvoyltetrahydropterin. 7,8-Dihydroneopterin 3'-triphosphate <=> 6-Pyruvoyltetrahydropterin + Triphosphate (R04286, EC 4.2.3.12). Catalysed by 6-pyruvoyltetrahydropterin/6-carboxytetrahydropterin synthase: BMA10229_A2286.
* L-Serine <=> O-Acetyl-L-serine. L-Serine + Acetyl-CoA <=> O-Acetyl-L-serine + CoA (R00586, EC 2.3.1.30). Catalysed by serine O-acetyltransferase: BMA10229_0196, BMA10229_1477, cysE (BMA10229_A3151).
* Ammonia <=> L-Glutamine. ATP + L-Glutamate + Ammonia <=> ADP + Orthophosphate + L-Glutamine (R00253, EC 6.3.1.2). Catalysed by glutamine synthetase: BMA10229_A2930, glnA (BMA10229_A3067).
* (2R)-3-Sulfolactate <=> 3-Sulfopyruvate. (2R)-3-Sulfolactate + NAD+ <=> 3-Sulfopyruvate + NADH + H+ (R07136, EC 1.1.1.37). Catalysed by malate dehydrogenase: mdh.
* L-Aspartate 4-semialdehyde <=> L-2,4-Diaminobutanoate. L-Glutamate + L-Aspartate 4-semialdehyde <=> 2-Oxoglutarate + L-2,4-Diaminobutanoate (R06977, EC 2.6.1.76). Catalysed by diaminobutyrate-2-oxoglutarate transaminase: BMA10229_1936, dat (BMA10229_A1469).
* 3-Oxopropanoate <=> Acetyl-CoA. 3-Oxopropanoate + CoA + NAD+ <=> Acetyl-CoA + CO2 + NADH + H+ (R00705, EC 1.2.1.18, 1.2.1.27). Catalysed by malonate-semialdehyde dehydrogenase (acetylating) / methylmalonate-semialdehyde dehydrogenase: mmsA_2 (BMA10229_0157), mmsA_1 (BMA10229_A1611).
* 3-Oxopropanoate <=> Acetyl-CoA. 3-Oxopropanoate + CoA + NADP+ <=> Acetyl-CoA + CO2 + NADPH + H+ (R00706, EC 1.2.1.18). Catalysed by malonate-semialdehyde dehydrogenase (acetylating) / methylmalonate-semialdehyde dehydrogenase: mmsA_2, mmsA_1.
* 3-Aminopropanal <=> beta-Alanine. 3-Aminopropanal + NAD+ + H2O <=> beta-Alanine + NADH + H+ (R00904, EC 1.2.1.3). Catalysed by aldehyde dehydrogenase (NAD+): aldA, BMA10229_A3006.
* 8-Amino-7-(carboxyamino)nonanoate <=> Dethiobiotin. 8-Amino-7-(carboxyamino)nonanoate + ATP <=> Dethiobiotin + ADP + Orthophosphate (R12934, EC 6.3.3.3). Catalysed by dethiobiotin synthetase: bioD.
* CDP-4-dehydro-6-deoxy-D-glucose <=> CDP-4-dehydro-3,6-dideoxy-D-glucose. CDP-4-dehydro-3,6-dideoxy-D-glucose + NAD+ + H2O <=> CDP-4-dehydro-6-deoxy-D-glucose + NADH + H+ (R03391, EC 1.17.1.1). Catalysed by CDP-4-dehydro-6-deoxyglucose reductase, E3: BMA10229_A0878.
* CDP-4-dehydro-6-deoxy-D-glucose <=> CDP-4-dehydro-3,6-dideoxy-D-glucose. CDP-4-dehydro-3,6-dideoxy-D-glucose + NADP+ + H2O <=> CDP-4-dehydro-6-deoxy-D-glucose + NADPH + H+ (R03392, EC 1.17.1.1). Catalysed by CDP-4-dehydro-6-deoxyglucose reductase, E3: BMA10229_A0878.
* 1D-myo-Inositol 3-phosphate <=> myo-Inositol. 1D-myo-Inositol 3-phosphate + H2O <=> myo-Inositol + Orthophosphate (R01187, EC 3.1.3.25). Catalysed by myo-inositol-1(or 4)-monophosphatase: suhB (BMA10229_A3149).
* L-Arginine <=> Agmatine. L-Arginine <=> Agmatine + CO2 (R00566, EC 4.1.1.19). Catalysed by arginine decarboxylase: BMA10229_A2988.
* N4-Acetylaminobutanal <=> 4-Acetamidobutanoate. N4-Acetylaminobutanal + NAD+ + H2O <=> 4-Acetamidobutanoate + NADH + H+ (R05050, EC 1.2.1.3). Catalysed by aldehyde dehydrogenase (NAD+): aldA, BMA10229_A3006.
* gamma-L-Glutamylputrescine <=> gamma-Glutamyl-gamma-aminobutyraldehyde. gamma-L-Glutamylputrescine + H2O + Oxygen <=> gamma-Glutamyl-gamma-aminobutyraldehyde + Ammonia + Hydrogen peroxide (R07415, EC 1.4.3.-). Catalysed by gamma-glutamylputrescine oxidase: BMA10229_0684.
* (S)-Malate <=> Pyruvate + CO2. (S)-Malate + NADP+ <=> Pyruvate + CO2 + NADPH + H+ (R00216, EC 1.1.1.40). Catalysed by malate dehydrogenase (oxaloacetate-decarboxylating)(NADP+): maeB1 (BMA10229_A1256), maeB-2 (BMA10229_A1969).
* 1-Acyl-sn-glycerol 3-phosphate <=> Phosphatidate. Phosphatidate + CoA <=> 1-Acyl-sn-glycerol 3-phosphate + Acyl-CoA (R02241, EC 2.3.1.51). Catalysed by 1-acyl-sn-glycerol-3-phosphate acyltransferase: BMA10229_A2348, BMA10229_A2751.
* Monodechloroaminopyrrolnitrin <=> Aminopyrrolnitrin. Monodechloroaminopyrrolnitrin + FADH2 + Cl- + Oxygen + H+ <=> Aminopyrrolnitrin + FAD + 2 H2O (R11106, EC 1.14.19.-). Catalysed by tetracycline 7-halogenase / FADH2 O2-dependent halogenase: prnC.
* (S)-1-Pyrroline-5-carboxylate <=> L-Proline. L-Proline + NAD+ <=> (S)-1-Pyrroline-5-carboxylate + NADH + H+ (R01248, EC 1.5.1.2). Catalysed by pyrroline-5-carboxylate reductase: proC.
* Prephenate <=> L-Arogenate. Oxaloacetate + L-Arogenate <=> L-Aspartate + Prephenate (R01731, EC 2.6.1.57). Catalysed by aromatic-amino-acid transaminase: tyrB-2, tyrB-1.
* Benzaldehyde <=> Benzoate. Benzaldehyde + NAD+ + H2O <=> Benzoate + NADH + H+ (R01419, EC 1.2.1.28). Catalysed by benzaldehyde dehydrogenase (NAD): BMA10229_A2481.
* L-Arogenate <=> L-Phenylalanine. L-Arogenate <=> L-Phenylalanine + H2O + CO2 (R00691, EC 4.2.1.51, 4.2.1.91). Catalysed by cyclohexadienyl dehydratase: pheC; chorismate mutase / prephenate dehydratase: pheA.
* UDP-glucuronate <=> UDP-D-xylose. UDP-glucuronate <=> UDP-D-xylose + CO2 (R01384, EC 4.1.1.35). Catalysed by UDP-glucuronate decarboxylase: BMA10229_1287.
* N-Acylsphingosine <=> Glucosylceramide. UDP-glucose + N-Acylsphingosine <=> UDP + Glucosylceramide (R01497, EC 2.4.1.80). Catalysed by ceramide glucosyltransferase: BMA10229_A2073, hpnI (BMA10229_A2853).
* Nitrate <=> Nitrite. Nitrate + Hydroquinone <=> Nitrite + Quinone + H2O (R09497, EC 1.7.5.1). Catalysed by nitrate reductase / nitrite oxidoreductase, alpha subunit: narG; nitrate reductase / nitrite oxidoreductase, beta subunit: narH; nitrate reductase gamma subunit: narI.
* Starch <=> D-Glucose 1-phosphate. Starch + Orthophosphate <=> Amylose + D-Glucose 1-phosphate (R02111, EC 2.4.1.1). Catalysed by 4-alpha-glucanotransferase: malQ (BMA10229_A0539).
* D-Glucose 1-phosphate <=> D-Glucose 6-phosphate (R08639, EC 5.4.2.2). Catalysed by phosphomannomutase / phosphoglucomutase: BMA10229_A2550.
* Hexadecanoic acid <=> Palmitoyl-CoA. ATP + Hexadecanoic acid + CoA <=> AMP + Palmitoyl-CoA + Diphosphate (R01280, EC 6.2.1.3). Catalysed by long-chain-fatty-acid---CoA ligase: fadD (BMA10229_A0131), BMA10229_A2505.
* Ubiquinone + NADH + H+ => Ubiquinol + NAD+. Ubiquinone + NADH + H+ + 4 H+ <=> Ubiquinol + NAD+ + 4 H+ (R11945, EC 7.1.1.2). Catalysed by NADH-quinone oxidoreductase subunit A: nuoA (BMA10229_A0737); NADH-quinone oxidoreductase subunit B: nuoB-2 (BMA10229_0954), nuoB-1 (BMA10229_A0736); NADH-quinone oxidoreductase subunit C: nuoC (BMA10229_A0735); NADH-quinone oxidoreductase subunit D: nuoD (BMA10229_A0734); NADH-quinone oxidoreductase subunit E: nuoE (BMA10229_A0733); NADH-quinone oxidoreductase subunit F: nuoF (BMA10229_A0732); NADH-quinone oxidoreductase subunit G: nuoG (BMA10229_A0731); NADH-quinone oxidoreductase subunit H: nuoH (BMA10229_A0730); NADH-quinone oxidoreductase subunit I: nuoI (BMA10229_A0729); NADH-quinone oxidoreductase subunit J: nuoJ (BMA10229_A0728); NADH-quinone oxidoreductase subunit K: nuoK (BMA10229_A0727); NADH-quinone oxidoreductase subunit L: nuoL (BMA10229_A0726); NADH-quinone oxidoreductase subunit M: nuoM (BMA10229_A0725); NADH-quinone oxidoreductase subunit N: nuoN (BMA10229_A0724).
* D-Ribose 5-phosphate <=> 5-Phospho-alpha-D-ribose 1-diphosphate. ATP + D-Ribose 5-phosphate <=> AMP + 5-Phospho-alpha-D-ribose 1-diphosphate (R01049, EC 2.7.6.1). Catalysed by ribose-phosphate pyrophosphokinase: prsA (BMA10229_A1502).
* 2-Oxoadipate <=> Glutaryl-CoA. 2-Oxoadipate + CoA + NAD+ <=> Glutaryl-CoA + CO2 + NADH + H+ (R01933, EC 1.2.1.-). Catalysed by dihydrolipoyl dehydrogenase: lpdA_3, lpdA_1, lpdA_2; 2-oxoglutarate dehydrogenase E2 component (dihydrolipoamide succinyltransferase): sucB.
* 3-Dehydroshikimate <=> 3,4-Dihydroxybenzoate. 3-Dehydroshikimate <=> 3,4-Dihydroxybenzoate + H2O (R01627, EC 4.2.1.118). Catalysed by 3-dehydroshikimate dehydratase: BMA10229_2203.
* Malonyl-[acyl-carrier protein] + Hexadecanoyl-[acp] <=> 3-Oxostearoyl-[acp]. Hexadecanoyl-[acp] + Malonyl-[acyl-carrier protein] <=> 3-Oxostearoyl-[acp] + Acyl-carrier protein + CO2 (R07762, EC 2.3.1.179). Catalysed by 3-oxoacyl-[acyl-carrier-protein] synthase II: fabF.
* 3-Oxostearoyl-[acp] <=> (3R)-3-Hydroxyoctadecanoyl-[acyl-carrier protein]. 3-Oxostearoyl-[acp] + NADPH + H+ <=> (3R)-3-Hydroxyoctadecanoyl-[acyl-carrier protein] + NADP+ (R07763, EC 1.1.1.100). Catalysed by 3-oxoacyl-[acyl-carrier protein] reductase: BMA10229_0321, BMA10229_0631, BMA10229_A0789, fabG, BMA10229_A3005.
* (3R)-3-Hydroxyoctadecanoyl-[acyl-carrier protein] <=> (2E)-Octadecenoyl-[acp]. (3R)-3-Hydroxyoctadecanoyl-[acyl-carrier protein] <=> (2E)-Octadecenoyl-[acp] + H2O (R07764, EC 2.3.1.-, 4.2.1.-). Catalysed by 3-hydroxyacyl-[acyl-carrier-protein] dehydratase: fabZ.
* (2E)-Octadecenoyl-[acp] <=> Octadecanoyl-[acyl-carrier protein]. (2E)-Octadecenoyl-[acp] + NADH + H+ <=> Octadecanoyl-[acyl-carrier protein] + NAD+ (R07765, EC 1.3.1.9). Catalysed by enoyl-[acyl-carrier protein] reductase I: BMA10229_0128, fabI.
* Retinol <=> Retinal. Retinol + NAD+ <=> Retinal + NADH + H+ (R02124, EC 1.1.1.1). Catalysed by S-(hydroxymethyl)glutathione dehydrogenase / alcohol dehydrogenase: BMA10229_A2456.
* CoA <=> Acyl-carrier protein. CoA + Apo-[acyl-carrier protein] <=> Adenosine 3',5'-bisphosphate + Acyl-carrier protein (R01625, EC 2.7.8.7, 2.7.8.-). Catalysed by holo-[acyl-carrier protein] synthase: acpS (BMA10229_A2819); 4'-phosphopantetheinyl transferase: BMA10229_1311, BMA10229_A2917.
* Acetoacetyl-CoA <=> Acetoacetate. Succinyl-CoA + Acetoacetate <=> Succinate + Acetoacetyl-CoA (R00410, EC 2.8.3.5). Catalysed by 3-oxoacid CoA-transferase subunit A: BMA10229_A0213; 3-oxoacid CoA-transferase subunit B: BMA10229_A0212.
* (S)-3-Hydroxybutanoyl-CoA <=> (R)-3-Hydroxybutanoyl-CoA (R03276, EC 5.1.2.3). Catalysed by 3-hydroxyacyl-CoA dehydrogenase / enoyl-CoA hydratase / 3-hydroxybutyryl-CoA epimerase: BMA10229_A1822.
* (R)-3-Hydroxybutanoyl-CoA <=> Poly-beta-hydroxybutyrate. n (R)-3-Hydroxybutanoyl-CoA <=> Poly-beta-hydroxybutyrate + n CoA (R04254, EC 2.3.1.304). Catalysed by poly[(R)-3-hydroxyalkanoate] polymerase subunit PhaC: phbC (BMA10229_A0085).
* Poly-beta-hydroxybutyrate <=> (R)-3-((R)-3-Hydroxybutanoyloxy)butanoate. Poly-beta-hydroxybutyrate + H2O <=> Poly[(R)-3-hydroxybutanoate]x + (R)-3-((R)-3-Hydroxybutanoyloxy)butanoate (R05118, EC 3.1.1.75). Catalysed by poly(3-hydroxybutyrate) depolymerase: BMA10229_A0529, phaZ (BMA10229_A0840).
* (R)-3-((R)-3-Hydroxybutanoyloxy)butanoate <=> (R)-3-Hydroxybutanoate. (R)-3-((R)-3-Hydroxybutanoyloxy)butanoate + H2O <=> 2 (R)-3-Hydroxybutanoate (R00048, EC 3.1.1.22). Catalysed by hydroxybutyrate-dimer hydrolase: BMA10229_A2720.
* Crotonoyl-CoA <=> Butanoyl-CoA. Butanoyl-CoA + NAD+ <=> Crotonoyl-CoA + NADH + H+ (R01171, EC 1.3.1.44). Catalysed by enoyl-[acyl-carrier protein] reductase / trans-2-enoyl-CoA reductase (NAD+): BMA10229_A0467.
* 3-Oxopropanoate <=> beta-Alanine. L-Alanine + 3-Oxopropanoate <=> Pyruvate + beta-Alanine (R00907, EC 2.6.1.18). Catalysed by beta-alanine--pyruvate transaminase: BMA10229_0156, aptA (BMA10229_A2567).
* 3-Oxopropanoate <=> beta-Alanine. beta-Alanine + 2-Oxoglutarate <=> 3-Oxopropanoate + L-Glutamate (R00908, EC 2.6.1.19). Catalysed by 4-aminobutyrate aminotransferase: gabT.
* Propanoyl-CoA <=> 2-Methylacetoacetyl-CoA. Propanoyl-CoA + Acetyl-CoA <=> CoA + 2-Methylacetoacetyl-CoA (R00927, EC 2.3.1.16). Catalysed by acetyl-CoA acyltransferase: BMA10229_A2332.
* Propanoyl-CoA <=> Enzyme N6-(S-propyldihydrolipoyl)lysine. Propanoyl-CoA + Enzyme N6-(dihydrolipoyl)lysine <=> CoA + Enzyme N6-(S-propyldihydrolipoyl)lysine (R10998, EC 2.3.1.168). Catalysed by 2-oxoisovalerate dehydrogenase E2 component (dihydrolipoyl transacylase): BMA10229_1319.
* 2,5-Dichloro-4-oxohex-2-enedioate <=> 2,5-Dichloro-carboxymethylenebut-2-en-4-olide. 2,5-Dichloro-carboxymethylenebut-2-en-4-olide + H2O <=> 2,5-Dichloro-4-oxohex-2-enedioate (R06835, EC 3.1.1.45). Catalysed by carboxymethylenebutenolidase: BMA10229_1699, BMA10229_A1705.
* L-Glutamate <=> L-Glutamine. L-Glutamine + H2O <=> L-Glutamate + Ammonia (R00256, EC 3.5.1.2, 6.3.5.5). Catalysed by glutaminase: glsA (BMA10229_0029); carbamoyl-phosphate synthase large subunit: carB; carbamoyl-phosphate synthase small subunit: carA.
* L-Glutamate <=> D-Glutamate (R00260, EC 5.1.1.3). Catalysed by glutamate racemase: murI (BMA10229_1087).
* 2-Oxoglutarate <=> L-Glutamate. 2 L-Glutamate + NADP+ <=> L-Glutamine + 2-Oxoglutarate + NADPH + H+ (R00114, EC 1.4.1.13). Catalysed by glutamate synthase (NADPH) large chain: gltB; glutamate synthase (NADPH) small chain: gltD.
* L-Glutamate <=> (S)-1-Pyrroline-5-carboxylate. (S)-1-Pyrroline-5-carboxylate + NAD+ + 2 H2O <=> L-Glutamate + NADH + H+ (R00707, EC 1.2.1.88). Catalysed by RHH-type transcriptional regulator, proline utilization regulon repressor / proline dehydrogenase / delta 1-pyrroline-5-carboxylate dehydrogenase: putA.
* 2-Oxoglutarate <=> L-Glutamate. L-Glutamate + NAD+ + H2O <=> 2-Oxoglutarate + Ammonia + NADH + H+ (R00243, EC 1.4.1.3). Catalysed by glutamate dehydrogenase (NAD(P)+): gdhA.
* 2-Hydroxy-3-oxopropanoate <=> 2-Dehydro-3-deoxy-D-glucarate. 2-Hydroxy-3-oxopropanoate + Pyruvate <=> 2-Dehydro-3-deoxy-D-glucarate (R03277, EC 4.1.2.20). Catalysed by 2-dehydro-3-deoxyglucarate aldolase: BMA10229_A2288.
* Glyoxylate <=> Glycolate. Glycolate + NADP+ <=> Glyoxylate + NADPH + H+ (R00465, EC 1.1.1.79). Catalysed by glyoxylate/hydroxypyruvate/2-ketogluconate reductase: gyaR.
* L-erythro-4-Hydroxyglutamate <=> L-1-Pyrroline-3-hydroxy-5-carboxylate. L-1-Pyrroline-3-hydroxy-5-carboxylate + NAD+ + 2 H2O <=> L-erythro-4-Hydroxyglutamate + NADH + H+ (R04444, EC 1.2.1.88). Catalysed by RHH-type transcriptional regulator, proline utilization regulon repressor / proline dehydrogenase / delta 1-pyrroline-5-carboxylate dehydrogenase: putA.
* L-erythro-4-Hydroxyglutamate <=> L-1-Pyrroline-3-hydroxy-5-carboxylate. L-1-Pyrroline-3-hydroxy-5-carboxylate + NADP+ + 2 H2O <=> L-erythro-4-Hydroxyglutamate + NADPH + H+ (R04445, EC 1.2.1.88). Catalysed by RHH-type transcriptional regulator, proline utilization regulon repressor / proline dehydrogenase / delta 1-pyrroline-5-carboxylate dehydrogenase: putA.
* L-erythro-4-Hydroxyglutamate <=> L-4-Hydroxyglutamate semialdehyde. L-erythro-4-Hydroxyglutamate + NADH + H+ <=> L-4-Hydroxyglutamate semialdehyde + NAD+ + H2O (R05051, EC 1.2.1.88). Catalysed by RHH-type transcriptional regulator, proline utilization regulon repressor / proline dehydrogenase / delta 1-pyrroline-5-carboxylate dehydrogenase: putA.
* (4R)-4-Hydroxy-2-oxoglutarate <=> L-erythro-4-Hydroxyglutamate. D-Aspartate + (4R)-4-Hydroxy-2-oxoglutarate <=> Oxaloacetate + L-erythro-4-Hydroxyglutamate (R05053, EC 2.6.1.21). Catalysed by D-alanine transaminase: BMA10229_A1370.
* Glyoxylate <=> Glycolate. Glycolate + Acceptor <=> Glyoxylate + Reduced acceptor (R00476, EC 1.1.99.14). Catalysed by glycolate dehydrogenase FAD-linked subunit: glcD; glycolate dehydrogenase FAD-binding subunit: glcE; glycolate dehydrogenase iron-sulfur subunit: glcF.
* Pyridoxine <=> Pyridoxine phosphate. ATP + Pyridoxine <=> ADP + Pyridoxine phosphate (R01909, EC 2.7.1.35). Catalysed by pyridoxine kinase: pdxY (BMA10229_A2857).
* Glycine <=> L-2-Amino-3-oxobutanoic acid. Acetyl-CoA + Glycine <=> CoA + L-2-Amino-3-oxobutanoic acid (R00371, EC 2.3.1.29). Catalysed by glycine C-acetyltransferase: kbl (BMA10229_1430).
* Glycine <=> L-Threonine. L-Threonine <=> Glycine + Acetaldehyde (R00751, EC 4.1.2.48). Catalysed by threonine aldolase: ltaE (BMA10229_1124).
* L-Threonine <=> L-2-Amino-3-oxobutanoic acid. L-Threonine + NAD+ <=> L-2-Amino-3-oxobutanoic acid + NADH + H+ (R01465, EC 1.1.1.103). Catalysed by threonine 3-dehydrogenase: tdh (BMA10229_1431).
* Ammonia <=> Carbamoyl phosphate. ATP + Ammonia + HCO3- <=> ADP + Carbamoyl phosphate + H2O (R00150, EC 2.7.2.2). Catalysed by carbamate kinase: arcC (BMA10229_A0246).
* Pyruvate <=> (S)-Lactate. (S)-Lactate + 2 Ferricytochrome c <=> Pyruvate + 2 Ferrocytochrome c + 2 H+ (R00196, EC 1.1.2.3). Catalysed by L-lactate dehydrogenase (cytochrome): lldD (BMA10229_1749), BMA10229_2036.
* Acetate <=> Acetyl adenylate. ATP + Acetate <=> Diphosphate + Acetyl adenylate (R00316, EC 6.2.1.1). Catalysed by acetyl-CoA synthetase: acsA-1, acsA-2.
* Acetyl adenylate <=> Acetyl-CoA. Acetyl adenylate + CoA <=> AMP + Acetyl-CoA (R00236, EC 6.2.1.1). Catalysed by acetyl-CoA synthetase: acsA-1, acsA-2.
* Acetaldehyde <=> Acetate. Acetaldehyde + NAD+ + H2O <=> Acetate + NADH + H+ (R00710, EC 1.2.1.3). Catalysed by aldehyde dehydrogenase (NAD+): aldA, BMA10229_A3006.
* Acetaldehyde <=> Acetate. Acetaldehyde + NADP+ + H2O <=> Acetate + NADPH + H+ (R00711, EC 1.2.1.-). Catalysed by aldehyde dehydrogenase: BMA10229_A1552.
* Phosphonoacetaldehyde <=> Phosphonoacetate. Phosphonoacetaldehyde + NAD+ + H2O <=> Phosphonoacetate + NADH + H+ (R04251, EC 1.2.1.-). Catalysed by phosphonoacetaldehyde dehydrogenase: phnY (BMA10229_2215).
* Phosphonoacetate <=> Acetate. Phosphonoacetate + H2O <=> Acetate + Orthophosphate (R00318, EC 3.11.1.2). Catalysed by phosphonoacetate hydrolase: phnA (BMA10229_2214).
* Methylphosphonate <=> alpha-D-Ribose 1-methylphosphonate 5-triphosphate. ATP + Methylphosphonate <=> alpha-D-Ribose 1-methylphosphonate 5-triphosphate + Adenine (R10185, EC 2.7.8.37). Catalysed by alpha-D-ribose 1-methylphosphonate 5-triphosphate synthase subunit PhnL: phnL (BMA10229_A1182); alpha-D-ribose 1-methylphosphonate 5-triphosphate synthase subunit PhnI: phnI (BMA10229_A1179); alpha-D-ribose 1-methylphosphonate 5-triphosphate synthase subunit PhnH: phnH (BMA10229_A1178); alpha-D-ribose 1-methylphosphonate 5-triphosphate synthase subunit PhnG: phnG (BMA10229_A1177).
* alpha-D-Ribose 1-methylphosphonate 5-triphosphate <=> alpha-D-Ribose 1-methylphosphonate 5-phosphate. alpha-D-Ribose 1-methylphosphonate 5-triphosphate + H2O <=> alpha-D-Ribose 1-methylphosphonate 5-phosphate + Diphosphate (R10186, EC 3.6.1.63). Catalysed by alpha-D-ribose 1-methylphosphonate 5-triphosphate diphosphatase: phnM (BMA10229_A1183).
* alpha-D-Ribose 1-methylphosphonate 5-phosphate <=> alpha-D-Ribose 1,2-cyclic phosphate 5-phosphate. alpha-D-Ribose 1-methylphosphonate 5-phosphate + S-Adenosyl-L-methionine + Reduced acceptor <=> alpha-D-Ribose 1,2-cyclic phosphate 5-phosphate + Methane + L-Methionine + 5'-Deoxyadenosine + Acceptor (R10204, EC 4.7.1.1). Catalysed by alpha-D-ribose 1-methylphosphonate 5-phosphate C-P lyase: phnJ (BMA10229_A1180).
* D-Ribose 1,5-bisphosphate <=> 5-Phospho-alpha-D-ribose 1-diphosphate. D-Ribose 1,5-bisphosphate + ATP <=> 5-Phospho-alpha-D-ribose 1-diphosphate + ADP (R06836, EC 2.7.4.23). Catalysed by ribose 1,5-bisphosphokinase: phnN (BMA10229_A1174).
* Pyruvate <=> (R)-Lactate. (R)-Lactate + 2 Ferricytochrome c <=> Pyruvate + 2 Ferrocytochrome c + 2 H+ (R00197, EC 1.1.2.4). Catalysed by D-lactate dehydrogenase (cytochrome): BMA10229_0224, BMA10229_A1193.
* Acetyl phosphate <=> Acetate. Acetyl phosphate + H2O <=> Acetate + Orthophosphate (R00317, EC 3.6.1.7). Catalysed by acylphosphatase: BMA10229_1260.
* Pyruvate <=> Acetyl-CoA. Pyruvate + CoA + NAD+ <=> Acetyl-CoA + CO2 + NADH + H+ (R00209, EC 1.2.1.104). Catalysed by pyruvate dehydrogenase E1 component: BMA10229_1841, aceE (BMA10229_A3090); dihydrolipoyl dehydrogenase: lpdA_3, lpdA_1, lpdA_2; pyruvate dehydrogenase E2 component (dihydrolipoyllysine-residue acetyltransferase): aceF (BMA10229_A3091).
* Pyruvate <=> (R)-Lactate. (R)-Lactate + NAD+ <=> Pyruvate + NADH + H+ (R00704, EC 1.1.1.28). Catalysed by D-lactate dehydrogenase: ldhA (BMA10229_A2695).
* Pyruvate <=> L-Cysteine. L-Cysteine + H2O <=> Hydrogen sulfide + Pyruvate + Ammonia (R00782, EC 4.4.1.13). Catalysed by cysteine-S-conjugate beta-lyase: metC.
* L-Cystine <=> Thiocysteine. L-Cystine + H2O <=> Pyruvate + Ammonia + Thiocysteine (R02408, EC 4.4.1.13). Catalysed by cysteine-S-conjugate beta-lyase: metC.
* Pyruvate <=> D-Alanine. D-Alanine + 2-Oxoglutarate <=> Pyruvate + D-Glutamate (R01148, EC 2.6.1.21). Catalysed by D-alanine transaminase: BMA10229_A1370.
* D-Alanine <=> D-Alanyl-D-alanine. ATP + 2 D-Alanine <=> ADP + Orthophosphate + D-Alanyl-D-alanine (R01150, EC 6.3.2.4). Catalysed by D-alanine-D-alanine ligase: ddlB (BMA10229_A1329).
* Pyruvate <=> D-Alanine. D-Amino acid + Pyruvate <=> 2-Oxo acid + D-Alanine (R01344, EC 2.6.1.21). Catalysed by D-alanine transaminase: BMA10229_A1370.
* Pyruvate <=> Mercaptopyruvate. Mercaptopyruvate + Thioredoxin <=> Hydrogen sulfide + Pyruvate + Thioredoxin disulfide (R03105, EC 2.8.1.2). Catalysed by thiosulfate/3-mercaptopyruvate sulfurtransferase: BMA10229_1700.
* D-Cysteine <=> Pyruvate. D-Cysteine + H2O <=> Hydrogen sulfide + Ammonia + Pyruvate (R01874, EC 4.4.1.15). Catalysed by D-cysteine desulfhydrase: dcyD (BMA10229_A2607).
* Pyruvate <=> Acetate. Pyruvate + Ubiquinone + H2O <=> Acetate + Ubiquinol + CO2 (R03145, EC 1.2.5.1). Catalysed by pyruvate dehydrogenase (quinone): poxB (BMA10229_1934).
* L-Cysteine + [Enzyme]-cysteine <=> [Enzyme]-S-sulfanylcysteine. [Enzyme]-cysteine + L-Cysteine <=> [Enzyme]-S-sulfanylcysteine + L-Alanine (R07460, EC 2.8.1.7). Catalysed by cysteine desulfurase: iscS-2 (BMA10229_1754), iscS-1 (BMA10229_A3103).
* Methylglyoxal <=> Hydroxyacetone. Methylglyoxal + NADPH + H+ <=> Hydroxyacetone + NADP+ (R02528, EC 1.1.1.-). Catalysed by NADP-dependent alcohol dehydrogenase: BMA10229_0317.
* Phosphoenolpyruvate <=> Pyruvate. Nucleoside triphosphate + Pyruvate <=> NDP + Phosphoenolpyruvate (R02320, EC 2.7.1.40). Catalysed by pyruvate kinase: pyk.
* Oxaloacetate <=> L-Aspartate. L-Aspartate + H2O + Oxygen <=> Oxaloacetate + Ammonia + Hydrogen peroxide (R00357, EC 1.4.3.16). Catalysed by L-aspartate oxidase: nadB.
* 2-Oxoglutarate <=> Succinyl-CoA. 2-Oxoglutarate + CoA + NAD+ <=> Succinyl-CoA + CO2 + NADH + H+ (R08549, EC 1.2.1.105). Catalysed by 2-oxoglutarate dehydrogenase E1 component: sucA; dihydrolipoyl dehydrogenase: lpdA_3, lpdA_1, lpdA_2; 2-oxoglutarate dehydrogenase E2 component (dihydrolipoamide succinyltransferase): sucB.
* D-Glutamate <=> D-Glutamine. D-Glutamine + H2O <=> D-Glutamate + Ammonia (R01579, EC 3.5.1.2). Catalysed by glutaminase: glsA.
* (3S)-Citramalyl-CoA <=> Itaconyl-CoA. (3S)-Citramalyl-CoA <=> Itaconyl-CoA + H2O (R02491, EC 4.2.1.56). Catalysed by itaconyl-CoA hydratase: BMA10229_1932.
* trans,trans-Farnesyl diphosphate <=> Squalene. 2 trans,trans-Farnesyl diphosphate + NADPH + H+ <=> Squalene + 2 Diphosphate + NADP+ (R06223, EC 2.5.1.21). Catalysed by farnesyl-diphosphate farnesyltransferase: BMA10229_1132.
* Long-chain acyl-[acyl-carrier protein] <=> 5'-Methylthioadenosine. Acyl-[acyl-carrier protein] + S-Adenosyl-L-methionine <=> Acyl-carrier protein + 5'-Methylthioadenosine + N-Acyl-L-homoserine lactone (R08940, EC 2.3.1.184). Catalysed by acyl homoserine lactone synthase: bpsI (BMA10229_0609); acyl homoserine lactone synthase: bpmI (BMA10229_2020).
* 4-Hydroxybutanoic acid <=> Succinate semialdehyde. 4-Hydroxybutanoic acid + NAD+ <=> Succinate semialdehyde + NADH + H+ (R01644, EC 1.1.1.61). Catalysed by 4-hydroxybutyrate dehydrogenase: BMA10229_A0445.
* 2-Methylpropanoyl-CoA <=> 2-Methylprop-2-enoyl-CoA. 2-Methylpropanoyl-CoA + Acceptor <=> 2-Methylprop-2-enoyl-CoA + Reduced acceptor (R02661, EC 1.3.8.7). Catalysed by acyl-CoA dehydrogenase: BMA10229_1621, BMA10229_A0715, BMA10229_A1462, BMA10229_A2197.
* 2-Methylprop-2-enoyl-CoA <=> (S)-3-Hydroxyisobutyryl-CoA. 2-Methylprop-2-enoyl-CoA + H2O <=> (S)-3-Hydroxyisobutyryl-CoA (R04224, EC 4.2.1.17). Catalysed by enoyl-CoA hydratase: BMA10229_0930; 3-hydroxyacyl-CoA dehydrogenase / enoyl-CoA hydratase / 3-hydroxybutyryl-CoA epimerase: BMA10229_A1822.
* (S)-3-Hydroxyisobutyrate <=> (S)-Methylmalonate semialdehyde. (S)-3-Hydroxyisobutyrate + NAD+ <=> (S)-Methylmalonate semialdehyde + NADH + H+ (R05066, EC 1.1.1.31). Catalysed by 3-hydroxyisobutyrate dehydrogenase: BMA10229_1308.
* (S)-Methylmalonate semialdehyde <=> Propanoyl-CoA. (S)-Methylmalonate semialdehyde + CoA + NAD+ <=> Propanoyl-CoA + CO2 + NADH + H+ (R00935, EC 1.2.1.27). Catalysed by malonate-semialdehyde dehydrogenase (acetylating) / methylmalonate-semialdehyde dehydrogenase: mmsA_2, mmsA_1.
* (S)-Methylmalonate semialdehyde <=> Methylmalonate. (S)-Methylmalonate semialdehyde + NAD+ + H2O <=> Methylmalonate + NADH + H+ (R03869, EC 1.2.1.3). Catalysed by aldehyde dehydrogenase (NAD+): aldA, BMA10229_A3006.
* (S)-Methylmalonate semialdehyde <=> L-3-Aminoisobutanoate. L-Alanine + (S)-Methylmalonate semialdehyde <=> Pyruvate + L-3-Aminoisobutanoate (R04187, EC 2.6.1.18). Catalysed by beta-alanine--pyruvate transaminase: BMA10229_0156, aptA.
* 2-Methylpropanoyl-CoA <=> [Dihydrolipoyllysine-residue (2-methylpropanoyl)transferase] S-(2-methylpropanoyl)dihydrolipoyllysine. 2-Methylpropanoyl-CoA + Enzyme N6-(dihydrolipoyl)lysine <=> CoA + [Dihydrolipoyllysine-residue (2-methylpropanoyl)transferase] S-(2-methylpropanoyl)dihydrolipoyllysine (R02662, EC 2.3.1.168). Catalysed by 2-oxoisovalerate dehydrogenase E2 component (dihydrolipoyl transacylase): BMA10229_1319.
* D-Phenylalanine <=> Phenylpyruvate. D-Phenylalanine + H2O + Quinone <=> Phenylpyruvate + Ammonia + Hydroquinone (R01374, EC 1.4.5.1). Catalysed by D-amino-acid dehydrogenase: BMA10229_1235, dadA (BMA10229_A0927).
* Phenylpyruvate <=> 2-Hydroxyphenylacetate. Phenylpyruvate + Oxygen <=> 2-Hydroxyphenylacetate + CO2 (R01372, EC 1.13.11.27). Catalysed by 4-hydroxyphenylpyruvate dioxygenase: hppD.
* D-Phenylalanine <=> Phenylpyruvate. D-Phenylalanine + 2-Oxoglutarate <=> Phenylpyruvate + D-Glutamate (R01582, EC 2.6.1.21). Catalysed by D-alanine transaminase: BMA10229_A1370.
* 2-Phenylacetamide <=> Phenylacetic acid. 2-Phenylacetamide + H2O <=> Phenylacetic acid + Ammonia (R02540, EC 3.5.1.4). Catalysed by amidase: BMA10229_0577, pam (BMA10229_1368), BMA10229_A0768, nylA (BMA10229_A1704).
* Phenylacetic acid <=> Phenylacetaldehyde. Phenylacetaldehyde + NAD+ + H2O <=> Phenylacetic acid + NADH + H+ (R02536, EC 1.2.1.39). Catalysed by phenylacetaldehyde dehydrogenase: BMA10229_0628, BMA10229_A1837.
* 3-Fumarylpyruvate <=> Fumarate + Pyruvate. 3-Fumarylpyruvate + H2O <=> Fumarate + Pyruvate (R01085, EC 3.7.1.20). Catalysed by fumarylpyruvate hydrolase: BMA10229_0429.
* L-Phenylalanine <=> N-Acetyl-L-phenylalanine. Acetyl-CoA + L-Phenylalanine <=> CoA + N-Acetyl-L-phenylalanine (R00693, EC 2.3.1.53). Catalysed by L-phenylalanine/L-methionine N-acetyltransferase: BMA10229_1371, BMA10229_1372.
* L-Phenylalanine <=> 2-Phenylacetamide. L-Phenylalanine + Oxygen <=> 2-Phenylacetamide + CO2 (R00698, EC 1.11.1.21). Catalysed by catalase-peroxidase: katG (BMA10229_A1169).
* L-Phenylalanine <=> L-Tyrosine. Tetrahydrobiopterin + L-Phenylalanine + Oxygen <=> Dihydrobiopterin + L-Tyrosine + H2O (R01795, EC 1.14.16.1). Catalysed by phenylalanine-4-hydroxylase: phhA (BMA10229_A1616).
* 4-Hydroxyphenylacetaldehyde <=> 4-Hydroxyphenylacetate. 4-Hydroxyphenylacetaldehyde + NAD+ + H2O <=> 4-Hydroxyphenylacetate + NADH + H+ (R02695, EC 1.2.1.39). Catalysed by phenylacetaldehyde dehydrogenase: BMA10229_0628, BMA10229_A1837.
